One subsystem of Model Exported from COBRA Toolbox (ashi198/GSMM_internship), a genome-scale metabolic model of an organism or community that the file does not name: 17 reactions and 18 genes.

- N-acetyl-D-galactosamine + ATP => N-Acetyl-D-galactosamine 6-phosphate + ADP + proton in the cytoplasm. N-acetylgalactosamine kinase (6-phosphate), no gene assigned.
- N-Acetyl-D-galactosamine 6-phosphate + Water => Acetate + D-galactosamine-6-phosphate in the cytoplasm. N-acetylgalactosamine-6-phosphate amidohydrolase, encoded by 1A01.fsa_assembly.RAST.CDS.1626.
- D-galactosamine-6-phosphate + Water => Ammonium + D-Tagatose 6-phosphate in the cytoplasm. Galactosamine-6-phosphate deaminase, no gene assigned.
- N,N-diacetylchitobiose + Water <=> 2 N-acetyl-D-glucosamine in the cytoplasm. Hexosaminidase (EC 3.2.1.52), encoded by 1A01.fsa_assembly.RAST.CDS.1354 or 1A01.fsa_assembly.RAST.CDS.4831 or 1A01.fsa_assembly.RAST.CDS.3385 or 1A01.fsa_assembly.RAST.CDS.3580 or 1A01.fsa_assembly.RAST.CDS.2152.
- N-acetyl-D-glucosamine + ATP => N-acetyl-D-glucosamine 6-phosphate(2-) + ADP + proton in the cytoplasm. N-Acetylglucosamine Kinase (EC 2.7.1.59), encoded by 1A01.fsa_assembly.RAST.CDS.117.
- N-acetyl-D-glucosamine 6-phosphate(2-) + Water => Acetate + D-Glucosamine 6-phosphate in the cytoplasm. N-Acetylglucosamine-6-Phosphate Deacetylase (EC 3.5.1.25), encoded by 1A01.fsa_assembly.RAST.CDS.1626.
- D-Glucosamine 6-phosphate + Water => D-Fructose 6-phosphate + Ammonium in the cytoplasm. Glucosamine-6-Phosphate Deaminase (EC 3.5.99.6), encoded by 1A01.fsa_assembly.RAST.CDS.3211.
- D-Fructose 6-phosphate + L-glutamine => D-Glucosamine 6-phosphate + L-glutamate in the cytoplasm. Glutamine-Fructose-6-Phosphate Transaminase (EC 2.6.1.16), encoded by 1A01.fsa_assembly.RAST.CDS.4964.
- ATP + D-Glucosamine => ADP + D-Glucosamine 6-phosphate + proton in the cytoplasm. Hexokinase (D-Glucosamine:ATP) (EC 2.7.1.1, 2.7.1.8), no gene assigned.
- ATP + D-Galactosamine => ADP + D-galactosamine-6-phosphate in the cytoplasm. hexokinase (D-galactosamine:ATP), no gene assigned.
- N-Acetyl-D-glucosamine 1-phosphate + proton + UTP => Diphosphate + UDP-N-acetyl-alpha-D-glucosamine(2-) in the cytoplasm. UDP-N-Acetylglucosamine Diphosphorylase (EC 2.7.7.23), encoded by 1A01.fsa_assembly.RAST.CDS.4747 and 1A01.fsa_assembly.RAST.CDS.4747.
- UDP-N-acetyl-alpha-D-glucosamine(2-) <=> UDP-N-acetyl-D-mannosamine in the cytoplasm. UDP-N-acetylglucosamine 2-epimerase (EC 5.1.3.14), encoded by 1A01.fsa_assembly.RAST.CDS.748.
- Water + UDP-N-acetyl-alpha-D-glucosamine(2-) <=> N-acetyl-D-mannosamine + proton + UDP in the cytoplasm. UDP-N-acetyl-D-glucosamine 2-epimerase (Hydrolysis) (EC 3.2.1.183, 5.1.3.14, 5.1.3.7), encoded by 1A01.fsa_assembly.RAST.CDS.748.
- N-acetyl-D-mannosamine + Water + Phosphoenolpyruvate => N-acetylneuraminate + hydrogenphosphate in the cytoplasm. N-acetylneuraminate synthase, encoded by 1A01.fsa_assembly.RAST.CDS.727.
- N-acetylneuraminate + CTP => CMP-N-acetyl-beta-neuraminate(2-) + Diphosphate in the cytoplasm. CMP Sialic Acid Synthase, encoded by 1A01.fsa_assembly.RAST.CDS.724.
- (R)-3-Hydroxytetradecanoyl-[acyl-carrier protein] + UDP-N-acetyl-alpha-D-glucosamine(2-) <=> acyl carrier protein + UDP-3-O-(3-hydroxytetradecanoyl)-N-acetylglucosamine in the cytoplasm. UDP-N-acetylglucosamine acyltransferase (EC 2.3.1.129), encoded by 1A01.fsa_assembly.RAST.CDS.1549 or 1A01.fsa_assembly.RAST.CDS.1795 or 1A01.fsa_assembly.RAST.CDS.3600 or 1A01.fsa_assembly.RAST.CDS.3599.
- Phosphoenolpyruvate + UDP-N-acetyl-alpha-D-glucosamine(2-) <=> hydrogenphosphate + UDP-N-acetyl-3-O-(1-carboxyvinyl)-D-glucosamine in the cytoplasm. UDP-N-acetylglucosamine 1-carboxyvinyltransferase (EC 2.5.1.7), encoded by 1A01.fsa_assembly.RAST.CDS.2497.

Subsystem: Aminosugar metabolism